Squalene and cholesterol synthesis in Staphylococcus aureus M0334
Subsystem of AGORA2 Staphylococcus aureus M0334, a genome-scale metabolic model of Staphylococcus aureus M0334, version 2.01. It holds 5 reactions and 5 genes.

- Coenzyme A + proton + Hydroxymethylglutaryl-CoA ⇌ Acetoacetyl-CoA + Acetyl-CoA + Water in the cytosol. Hydroxymethylglutaryl CoA synthase (EC 2.3.3.10), encoded by UGS_RS07230.
- ATP + (R)-mevalonate → (R)-5-phosphonatomevalonate(3-) + ADP + proton in the cytosol. Mevalonate Kinase (ATP) Cytosol, encoded by UGS_RS10970.
- (R)-5-phosphonatomevalonate(3-) + ATP → (R)-5-Diphosphomevalonate + ADP in the cytosol. Phosphomevalonate Kinase, Cytosol, encoded by UGS_RS10980.
- (R)-5-Diphosphomevalonate + ATP → ADP + Carbon dioxide + Isopentenyl diphosphate + hydrogenphosphate in the cytosol. Diphosphomevalonate Decarboxylase, Cytosol, encoded by UGS_RS10975.
- Isopentenyl diphosphate ⇌ Dimethylallyl diphosphate in the cytosol. Isopentenyl-Diphosphate D-Isomerase (EC 5.3.3.2), encoded by UGS_RS06245.